Tyrosine metabolism in Lactobacillus acidophilus NCFM
Subsystem of Lactobacillus_acidophilus_NCFM_SEED_model (Waschina/gapseqEval), a genome-scale metabolic model of Lactobacillus acidophilus NCFM. It holds 4 reactions and 4 genes.
The model file names no subsystems; reactions are grouped by the subsystem or pathway that their identifiers have in BiGG, VMH, KEGG or MetaCyc, so a group may be only a fragment of its pathway.

1. L tyrosine carboxy lyase tyramine forming, EC 4.1.1.25, 4.1.1.28
   H+ + L-Tyrosine -> CO2 + Tyramine  (cytosol_0)
   Genes: fig|272621.13.peg.1039

2. 3 4 Dihydroxy L phenylalanine carboxy lyase, EC 4.1.1.25, 4.1.1.28
   H+ + L-Dopa <-> CO2 + Dopamine  (cytosol_0)
   Genes: fig|272621.13.peg.1039

3. 4-Hydroxyphenylpyruvate:oxygen oxidoreductase (decarboxylating), EC 1.2.3.13
   O2 + 2 p-hydroxyphenylpyruvate <-> 2 CO2 + 2 4-Hydroxyphenylacetate  (cytosol_0)
   Genes: fig|272621.13.peg.1878

4. 3,4-Dihydroxyphenylethyleneglycol:NAD+ oxidoreductase, EC 1.1.1.1
   NAD + 3,4-Dihydroxyphenylethyleneglycol <-> NADH + H+ + 3,4-Dihydroxymandelaldehyde  (cytosol_0)
   Genes: fig|272621.13.peg.442 or fig|272621.13.peg.1060

Genes: fig|272621.13.peg.1039, fig|272621.13.peg.1878, fig|272621.13.peg.442, fig|272621.13.peg.1060